One subsystem of Path2Models BMID000000142241, a genome-scale metabolic model of Leptospirillum ferriphilum (strain ML-04): 61 reactions and 44 genes.
The model assigns no subsystems; reactions are grouped by the KEGG pathway of their KEGG reaction, so a group may be only a fragment of its pathway. Arrows are two-way because the pipeline did not curate directions.

1. ATP:D-ribose-5-phosphate diphosphotransferase, EC 2.7.6.1
   H(+) + AMP + 5-phosphoribosyl diphosphate <=> ATP + D-ribose 5-phosphate  (intracellular)
   Genes: LFML04_1618

2. D-Ribose 1,5-phosphomutase, EC 5.4.2.2, 5.4.2.7
   alpha-D-ribose 1-phosphate(2-) <=> D-ribose 5-phosphate  (intracellular)
   Genes: LFML04_1021 or LFML04_1327

3. ADP-ribose ribophosphohydrolase, EC 3.6.1.-, 3.6.1.13, 3.6.1.21, 3.6.1.53
   H2O + ADP-D-ribose <=> 2 H(+) + AMP + D-ribose 5-phosphate  (intracellular)
   Genes: LFML04_1950

4. 5'-Inosinate phosphoribohydrolase, EC 3.2.2.12
   hypoxanthine + D-ribose 5-phosphate <=> IMP(2-) + H2O  (intracellular)
   Genes: LFML04_1989

5. IMP:L-aspartate ligase (GDP-forming), EC 6.3.4.4
   H(+) + IMP(2-) + L-aspartate(1-) + GTP <=> 2 H(+) + GDP(2-) + N(6)-(1,2-dicarboxylatoethyl)-AMP(4-) + phosphate  (intracellular)
   Genes: LFML04_2260

6. N6-(1,2-dicarboxyethyl)AMP AMP-lyase (fumarate-forming), EC 4.3.2.2
   AMP + fumarate(2-) <=> N(6)-(1,2-dicarboxylatoethyl)-AMP(4-)  (intracellular)
   Genes: LFML04_1305

7. 2'-Deoxyguanosine 5'-diphosphate:oxidized-thioredoxin 2'-oxidoreductase, EC 1.17.4.1
   thioredoxin + GDP(2-) <=> thioredoxin disulfide + H2O + dGDP  (intracellular)
   Genes: LFML04_0426

8. ATP:dGMP phosphotransferase, EC 2.7.4.12, 2.7.4.8
   dGDP + ADP <=> ATP + dGMP(2-)  (intracellular)
   Genes: LFML04_1516

9. 2'-Deoxyguanosine 5'-monophosphate phosphohydrolase, EC 3.1.3.2, 3.1.3.31, 3.1.3.5, 3.1.3.6, 3.6.1.11
   H2O + dGMP(2-) <=> 2'-deoxyguanosine + phosphate  (intracellular)
   Genes: LFML04_1295

10. ATP:deoxyguanosine 5'-phosphotransferase, EC 2.7.1.113, 2.7.1.74
   H(+) + dGMP(2-) + ADP <=> ATP + 2'-deoxyguanosine  (intracellular)
   Genes: LFML04_1295

11. 2'-Deoxyguanosine 5'-triphosphate diphosphohydrolase, EC 3.5.4.25, 3.6.1.-, 3.6.1.19, 3.6.1.23, 3.6.1.55, 3.6.1.56
   H2O + dGTP(3-) <=> H(+) + diphosphate(3-) + dGMP(2-)  (intracellular)
   Genes: LFML04_2208

12. 5-phosphoribosylamine:diphosphate phospho-alpha-D-ribosyltransferase (glutamate-amidating), EC 2.4.2.14
   H2O + L-glutamine zwitterion + 5-phosphoribosyl diphosphate <=> diphosphate(3-) + 5-phosphonato-D-ribosylaminium(1-) + L-glutamate  (intracellular)
   Genes: LFML04_1558

13. Xanthosine-5'-phosphate:L-glutamine amido-ligase (AMP-forming), EC 6.3.4.1, 6.3.5.2
   H2O + 5'-xanthylate(2-) + ATP + L-glutamine zwitterion <=> 2 H(+) + diphosphate(3-) + GMP(3-) + AMP + L-glutamate  (intracellular)
   Genes: LFML04_1446 or LFML04_1894

14. 5'-Phosphoribosylformylglycinamide:L-glutamine amido-ligase (ADP-forming), EC 6.3.5.3
   H2O + ATP + L-glutamine zwitterion + N(2)-formyl-N(1)-(5-phospho-D-ribosyl)glycinamide(2-) <=> H(+) + 2-(Formamido)-N1-(5-prime-phosphoribosyl)acetamidine + ADP + L-glutamate + phosphate  (intracellular)
   Genes: LFML04_1307 or LFML04_1556 or LFML04_1557

15. 2-(Formamido)-N1-(5-phosphoribosyl)acetamidine cyclo-ligase (ADP-forming), EC 6.3.3.1
   H(+) + ATP + 2-(Formamido)-N1-(5-prime-phosphoribosyl)acetamidine <=> H(+) + 5-amino-1-(5-phosphonato-D-ribosyl)imidazol-3-ium + ADP + phosphate  (intracellular)
   Genes: LFML04_2124

16. 5-amino-1-(5-phospho-D-ribosyl)imidazole:carbon-dioxide ligase (ADP-forming), EC 6.3.4.18
   2 H(+) + 5-carboxylatoamino-1-(5-O-phosphonato-D-ribosyl)imidazole(3-) + ADP + phosphate <=> ATP + 5-amino-1-(5-phosphonato-D-ribosyl)imidazol-3-ium + bicarbonate  (intracellular)
   Genes: LFML04_1395

17. Xanthosine-5'-phosphate:ammonia ligase (AMP-forming), EC 6.3.4.1, 6.3.5.2
   2 H(+) + diphosphate(3-) + GMP(3-) + AMP <=> NH4(+) + 5'-xanthylate(2-) + ATP  (intracellular)
   Genes: LFML04_1446 or LFML04_1894

18. IMP:NAD+ oxidoreductase, EC 1.1.1.205
   H(+) + NADH(2-) + 5'-xanthylate(2-) <=> IMP(2-) + H2O + NAD(+)  (intracellular)
   Genes: LFML04_1893

19. Inosine 5'-monophosphate phosphohydrolase, EC 3.1.3.1, 3.1.3.31, 3.1.3.5
   inosine + phosphate <=> IMP(2-) + H2O  (intracellular)
   Genes: LFML04_1295

20. IMP:diphosphate phospho-D-ribosyltransferase, EC 2.4.2.8
   hypoxanthine + 5-phosphoribosyl diphosphate <=> diphosphate(3-) + IMP(2-)  (intracellular)
   Genes: LFML04_1989

21. Inosine 5'-triphosphate pyrophosphohydrolase, EC 3.6.1.-, 3.6.1.19, 3.6.1.8
   H2O + ITP(3-) <=> H(+) + diphosphate(3-) + IMP(2-)  (intracellular)
   Genes: LFML04_2208

22. IMP 1,2-hydrolase (decyclizing), EC 2.1.2.3, 3.5.4.10
   IMP(2-) + H2O <=> 5-formamido-1-(5-phospho-D-ribosyl)imidazole-4-carboxamide(2-)  (intracellular)
   Genes: LFML04_1262

23. 10-Formyltetrahydrofolate:5'-phosphoribosyl-5-amino-4-imidazolecarboxamide formyltransferase, EC 2.1.2.3
   10-formyltetrahydrofolate(2-) + 5-amino-1-(5-phospho-D-ribosyl)imidazole-4-carboxamide(2-) <=> 5-formamido-1-(5-phospho-D-ribosyl)imidazole-4-carboxamide(2-) + (6S)-5,6,7,8-tetrahydrofolate  (intracellular)
   Genes: LFML04_1262 or LFML04_2123 or LFML04_2144

24. 5-formaminoimidazole-4-carboxamide-1-beta-D-ribofuranosyl 5'-monophosphate synthetase, EC 6.3.4.-
   ATP + 5-amino-1-(5-phospho-D-ribosyl)imidazole-4-carboxamide(2-) + formate <=> 5-formamido-1-(5-phospho-D-ribosyl)imidazole-4-carboxamide(2-) + ADP + phosphate  (intracellular)
   Genes: LFML04_1262

25. 10-Formyltetrahydrofolate:5'-phosphoribosylglycinamide formyltransferase, EC 2.1.2.2
   H(+) + N(2)-formyl-N(1)-(5-phospho-D-ribosyl)glycinamide(2-) + (6S)-5,6,7,8-tetrahydrofolate <=> 10-formyltetrahydrofolate(2-) + N(1)-(5-phospho-D-ribosyl)glycinamide(1-)  (intracellular)
   Genes: LFML04_2123 or LFML04_1262 or LFML04_2144

26. 5-Phospho-D-ribosylamine:glycine ligase (ADP-forming), EC 6.3.4.13
   H(+) + N(1)-(5-phospho-D-ribosyl)glycinamide(1-) + ADP + phosphate <=> glycine + ATP + 5-phosphonato-D-ribosylaminium(1-)  (intracellular)
   Genes: LFML04_1263

27. ATP:polynucleotide adenylyltransferase, EC 2.7.7.19, 2.7.7.48, 2.7.7.6
   ATP + A 3'-phosphopolynucleotide <=> diphosphate(3-) + A 3'-phosphopolynucleotide  (intracellular)
   Genes: LFML04_1517 or LFML04_1570 or LFML04_1587 or LFML04_1588

28. polyribonucleotide:phosphate adenylyltransferase, EC 2.7.7.8
   A 3'-phosphopolynucleotide + phosphate <=> A 3'-phosphopolynucleotide + ADP  (intracellular)
   Genes: LFML04_1062

29. polyribonucleotide:phosphate guanylyltransferase, EC 2.7.7.8
   A 3'-phosphopolynucleotide + phosphate <=> GDP(2-) + A 3'-phosphopolynucleotide  (intracellular)
   Genes: LFML04_1062

30. GTP:RNA guanylyltransferase (DNA-directed), EC 2.7.7.48, 2.7.7.6
   A 3'-phosphopolynucleotide + GTP <=> diphosphate(3-) + A 3'-phosphopolynucleotide  (intracellular)
   Genes: LFML04_1517 or LFML04_1570 or LFML04_1587 or LFML04_1588

31. Deoxyadenosine 5'-triphosphate:DNA deoxynucleotidyltransferase (DNA-directed), EC 2.7.7.7
   diphosphate(3-) + DNA <=> dATP + DNA  (intracellular)
   Genes: LFML04_0002 or LFML04_0137 or LFML04_0180 or LFML04_0446 or LFML04_0990 or LFML04_1359 or LFML04_2092

32. ATP:dADP phosphotransferase, EC 2.7.4.6
   ATP + dADP <=> dATP + ADP  (intracellular)
   Genes: LFML04_1451

33. dATP:pyruvate 2-O-phosphotransferase, EC 2.7.1.40
   pyruvate + dATP <=> H(+) + dADP + phosphoenolpyruvate  (intracellular)
   Genes: LFML04_1451

34. 2'-Deoxyadenosine 5'-diphosphate:oxidized-thioredoxin 2'-oxidoreductase, EC 1.17.4.1
   thioredoxin + ADP <=> thioredoxin disulfide + H2O + dADP  (intracellular)
   Genes: LFML04_0426

35. ATP:pyruvate 2-O-phosphotransferase, EC 2.7.1.40
   pyruvate + ATP <=> H(+) + ADP + phosphoenolpyruvate  (intracellular)
   Genes: LFML04_1451 or LFML04_2110

36. GTP:pyruvate 2-O-phosphotransferase, EC 2.7.1.40
   H(+) + pyruvate + GTP <=> H(+) + GDP(2-) + phosphoenolpyruvate  (intracellular)
   Genes: LFML04_1451

37. ATP:GMP phosphotransferase, EC 2.7.4.8
   H(+) + GMP(3-) + ATP <=> GDP(2-) + ADP  (intracellular)
   Genes: LFML04_1516

38. ATP:GDP phosphotransferase, EC 2.7.4.6, 2.7.4.8
   H(+) + GTP + ADP <=> ATP + GDP(2-)  (intracellular)
   Genes: LFML04_1451

39. dGTP:pyruvate 2-O-phosphotransferase, EC 2.7.1.40
   pyruvate + dGTP(3-) <=> H(+) + dGDP + phosphoenolpyruvate  (intracellular)
   Genes: LFML04_1451

40. ATP:dGDP phosphotransferase, EC 2.7.4.6
   H(+) + ATP + dGDP <=> dGTP(3-) + ADP  (intracellular)
   Genes: LFML04_1451

41. Deoxyguanosine 5'-triphosphate:DNA deoxynucleotidyltransferase (DNA-directed), EC 2.7.7.7
   diphosphate(3-) + DNA <=> dGTP(3-) + DNA  (intracellular)
   Genes: LFML04_0002 or LFML04_0137 or LFML04_0180 or LFML04_0446 or LFML04_0990 or LFML04_1359 or LFML04_2092

42. XMP:pyrophosphate phosphoribosyltransferase, EC 2.4.2.22, 2.4.2.8
   9H-xanthine + 5-phosphoribosyl diphosphate <=> diphosphate(3-) + 5'-xanthylate(2-)  (intracellular)
   Genes: LFML04_1989

43. GMP:diphosphate 5-phospho-alpha-D-ribosyltransferase, EC 2.4.2.22, 2.4.2.7, 2.4.2.8
   guanine + 5-phosphoribosyl diphosphate <=> diphosphate(3-) + GMP(3-)  (intracellular)
   Genes: LFML04_1989

44. Guanosine 5'-monophosphate phosphohydrolase, EC 3.1.3.1, 3.1.3.2, 3.1.3.25, 3.1.3.31, 3.1.3.5, 3.1.3.6, 3.6.1.11
   guanosine + phosphate <=> GMP(3-) + H2O  (intracellular)
   Genes: LFML04_1295

45. GTP diphosphohydrolase (diphosphate-forming), EC 3.5.4.25, 3.6.1.19, 3.6.1.55, 3.6.1.8, 3.6.1.9
   H2O + GTP <=> H(+) + diphosphate(3-) + GMP(3-)  (intracellular)
   Genes: LFML04_2208

46. ATP:sulfate adenylyltransferase, EC 2.7.7.4
   H(+) + ATP + sulfate <=> diphosphate(3-) + adenosine 5'-phosphosulfate  (intracellular)
   Genes: LFML04_0491

47. XTP pyrophosphohydrolase, EC 3.6.1.-, 3.6.1.19
   H(+) + diphosphate(3-) + 5'-xanthylate(2-) <=> XTP(3-) + H2O  (intracellular)
   Genes: LFML04_2208

48. 2'-Deoxyinosine-5'-triphosphate pyrophosphohydrolase, EC 3.6.1.-, 3.6.1.19
   dITP + H2O <=> H(+) + diphosphate(3-) + dIMP  (intracellular)
   Genes: LFML04_2208

49. Xanthosine 5'-phosphate phosphohydrolase, EC 3.1.3.5
   H2O + 5'-xanthylate(2-) <=> xanthosine + phosphate  (intracellular)
   Genes: LFML04_1295

50. 1-(5'-Phosphoribosyl)-5-amino-4-(N-succinocarboxamide)-imidazole AMP-lyase, EC 4.3.2.2
   (2S)-2-[5-amino-1-(5-O-phosphonato-beta-D-ribosyl)imidazole-4-carboxamido]succinate <=> 5-amino-1-(5-phospho-D-ribosyl)imidazole-4-carboxamide(2-) + fumarate(2-)  (intracellular)
   Genes: LFML04_1305

51. 1-(5-Phosphoribosyl)-5-amino-4-carboxyimidazole:L-aspartate ligase (ADP-forming), EC 6.3.2.6
   H(+) + (2S)-2-[5-amino-1-(5-O-phosphonato-beta-D-ribosyl)imidazole-4-carboxamido]succinate + ADP + phosphate <=> ATP + L-aspartate(1-) + 5-amino-1-(5-phosphonato-D-ribosyl)imidazole-4-carboxylate  (intracellular)
   Genes: LFML04_1306

52. 5-carboxyamino-1-(5-phospho-D-ribosyl)imidazole carboxymutase, EC 5.4.99.18
   5-amino-1-(5-phosphonato-D-ribosyl)imidazole-4-carboxylate <=> 5-carboxylatoamino-1-(5-O-phosphonato-D-ribosyl)imidazole(3-)  (intracellular)
   Genes: LFML04_1396

53. ATP:ADP phosphatransferase, EC 2.4.2.12, 2.7.4.6, 3.6.4.10
   ATP + ADP <=> ATP + ADP  (intracellular)
   Genes: LFML04_1451

54. 2'-Deoxyadenosine 5'-monophosphate phosphohydrolase, EC 3.1.3.5
   H2O + dAMP <=> 2'-deoxyadenosine + phosphate  (intracellular)
   Genes: LFML04_1295

55. ATP:deoxyadenosine 5'-phosphotransferase, EC 2.7.1.74, 2.7.1.76
   H(+) + dAMP + ADP <=> ATP + 2'-deoxyadenosine  (intracellular)
   Genes: LFML04_1295

56. ATP:IDP phosphotransferase, EC 2.7.4.6
   H(+) + ATP + IDP <=> ITP(3-) + ADP  (intracellular)
   Genes: LFML04_1451

57. guanosine 3'-diphosphate 5'-triphosphate 5'-phosphohydrolase, EC 3.6.1.11, 3.6.1.40
   2 H(+) + guanosine 3',5'-bis(diphosphate) + phosphate <=> H(+) + guanosine 3'-diphosphate 5'-triphosphate + H2O  (intracellular)
   Genes: LFML04_1080 or LFML04_2331

58. ATP:GTP 3'-diphosphotransferase, EC 2.7.6.5
   H(+) + AMP + guanosine 3'-diphosphate 5'-triphosphate <=> ATP + GTP  (intracellular)
   Genes: LFML04_1180

59. ATP:dIDP phosphotransferase, EC 2.7.4.6
   dIDP + ATP <=> dITP + ADP  (intracellular)
   Genes: LFML04_1451

60. ATP:adenosine 5'-phosphotransferase, EC 2.7.1.20, 2.7.1.74
   H(+) + AMP + ADP <=> adenosine + ATP  (intracellular)
   Genes: LFML04_1295

61. Adenosine 5'-monophosphate phosphohydrolase, EC 3.1.3.1, 3.1.3.2, 3.1.3.31, 3.1.3.5, 3.1.3.6, 3.6.1.11, 3.6.1.5, 3.6.1.9
   adenosine + phosphate <=> AMP + H2O  (intracellular)
   Genes: LFML04_1295

Subsystem: Purine metabolism